NT5023 (franciscozorrilla/melanie_screen_GEMs): Sulfur metabolism
Organism: an organism or community that the file does not name
3 reactions.
The model file names no subsystems; reactions are grouped by the subsystem or pathway that their identifiers have in BiGG, VMH, KEGG or MetaCyc, so a group may be only a fragment of its pathway.

- Adenosine 5'-phosphosulfate + Reduced thioredoxin -> AMP + 2 H+ + Sulfite + Oxidized thioredoxin in the cytosol. Adenosine 5'-phosphosulfate reductase; (EC 1.8.4.10), no gene assigned.
- Reduced FMN + O2 + Taurine -> Aminoacetaldehyde + FMN + H+ + H2O + Sulfite in the cytosol. FMNH2 dependent monooxygenase, no gene assigned.
- 3 H2O + 3 NADP+ + Methanethiol <-> 4 H+ + Methanesulfonate + 3 NADPH in the cytosol. Metanesulfonate reductase  NADPH2 (EC 1.8.2.2), no gene assigned.